# Biosynthesis of secondary metabolites - Desulfomicrobium orale (part 1 of 2)
KEGG pathway doa01110
Organism: Desulfomicrobium orale (Prokaryotes > Bacteria > Thermodesulfobacteriota > Desulfomicrobium)
Genes are placed on KEGG's reference pathway by orthology. The organism may not use every step.
Class: Pathway map

[Valine/isoleucine biosynthesis, pyruvate => valine / 2-oxobutanoate => isoleucine (module M00019, complete in this genome)]
Step 1: Pyruvate <=> (S)-2-Acetolactate. (S)-2-Acetolactate + CO2 <=> 2 Pyruvate (R00226, EC 2.2.1.6). Catalysed by acetolactate synthase I/II/III large subunit: AXF15_11320; acetolactate synthase I/III small subunit: AXF15_11315.
Step 2: (S)-2-Acetolactate <=> 3-Hydroxy-3-methyl-2-oxobutanoic acid (R05071, EC 1.1.1.86). Catalysed by ketol-acid reductoisomerase: AXF15_11310.
Step 3: 3-Hydroxy-3-methyl-2-oxobutanoic acid <=> (R)-2,3-Dihydroxy-3-methylbutanoate. (R)-2,3-Dihydroxy-3-methylbutanoate + NADP+ <=> 3-Hydroxy-3-methyl-2-oxobutanoic acid + NADPH + H+ (R04440, EC 1.1.1.86). Catalysed by ketol-acid reductoisomerase: AXF15_11310.
* Alternative to steps 2-3: (S)-2-Acetolactate => (R)-2,3-Dihydroxy-3-methylbutanoate. (R)-2,3-Dihydroxy-3-methylbutanoate + NADP+ <=> (S)-2-Acetolactate + NADPH + H+ (R04439, EC 1.1.1.86). Catalysed by ketol-acid reductoisomerase: AXF15_11310.
Step 4: (R)-2,3-Dihydroxy-3-methylbutanoate <=> 3-Methyl-2-oxobutanoic acid. (R)-2,3-Dihydroxy-3-methylbutanoate <=> 3-Methyl-2-oxobutanoic acid + H2O (R04441, EC 4.2.1.9). Catalysed by dihydroxy-acid dehydratase: AXF15_04345.
Step 5: 3-Methyl-2-oxobutanoic acid <=> L-Valine. L-Valine + 2-Oxoglutarate <=> 3-Methyl-2-oxobutanoic acid + L-Glutamate (R01214, EC 2.6.1.42). Catalysed by branched-chain amino acid aminotransferase: AXF15_09075, AXF15_11915.
Step 6: New starting compound: 2-Oxobutanoate <=> (S)-2-Aceto-2-hydroxybutanoate. Pyruvate + 2-Oxobutanoate <=> (S)-2-Aceto-2-hydroxybutanoate + CO2 (R08648, EC 2.2.1.6). Catalysed by acetolactate synthase I/II/III large subunit: AXF15_11320; acetolactate synthase I/III small subunit: AXF15_11315.
Step 7: (S)-2-Aceto-2-hydroxybutanoate <=> (R)-3-Hydroxy-3-methyl-2-oxopentanoate (R05069, EC 1.1.1.86). Catalysed by ketol-acid reductoisomerase: AXF15_11310.
Step 8: (R)-3-Hydroxy-3-methyl-2-oxopentanoate <=> (R)-2,3-Dihydroxy-3-methylpentanoate. (R)-2,3-Dihydroxy-3-methylpentanoate + NADP+ <=> (R)-3-Hydroxy-3-methyl-2-oxopentanoate + NADPH + H+ (R05068, EC 1.1.1.86). Catalysed by ketol-acid reductoisomerase: AXF15_11310.
Step 9: (R)-2,3-Dihydroxy-3-methylpentanoate <=> (S)-3-Methyl-2-oxopentanoic acid. (R)-2,3-Dihydroxy-3-methylpentanoate <=> (S)-3-Methyl-2-oxopentanoic acid + H2O (R05070, EC 4.2.1.9). Catalysed by dihydroxy-acid dehydratase: AXF15_04345.
Step 10: (S)-3-Methyl-2-oxopentanoic acid <=> L-Isoleucine. L-Isoleucine + 2-Oxoglutarate <=> (S)-3-Methyl-2-oxopentanoic acid + L-Glutamate (R02199, EC 2.6.1.42). Catalysed by branched-chain amino acid aminotransferase: AXF15_09075, AXF15_11915.

[C5 isoprenoid biosynthesis, non-mevalonate pathway (module M00096, complete in this genome)]
Step 1: D-Glyceraldehyde 3-phosphate + Pyruvate <=> 1-Deoxy-D-xylulose 5-phosphate. Pyruvate + D-Glyceraldehyde 3-phosphate <=> 1-Deoxy-D-xylulose 5-phosphate + CO2 (R05636, EC 2.2.1.7). Catalysed by 1-deoxy-D-xylulose-5-phosphate synthase: AXF15_10090.
Step 2: 1-Deoxy-D-xylulose 5-phosphate <=> 2-C-Methyl-D-erythritol 4-phosphate. 2-C-Methyl-D-erythritol 4-phosphate + NADP+ <=> 1-Deoxy-D-xylulose 5-phosphate + NADPH + H+ (R05688, EC 1.1.1.267). Catalysed by 1-deoxy-D-xylulose-5-phosphate reductoisomerase: AXF15_11125.
Step 3: 2-C-Methyl-D-erythritol 4-phosphate <=> 4-(Cytidine 5'-diphospho)-2-C-methyl-D-erythritol. 2-C-Methyl-D-erythritol 4-phosphate + CTP <=> 4-(Cytidine 5'-diphospho)-2-C-methyl-D-erythritol + Diphosphate (R05633, EC 2.7.7.60). Catalysed by 2-C-methyl-D-erythritol 4-phosphate cytidylyltransferase / 2-C-methyl-D-erythritol 2,4-cyclodiphosphate synthase: AXF15_10995.
Step 4: 4-(Cytidine 5'-diphospho)-2-C-methyl-D-erythritol <=> 2-Phospho-4-(cytidine 5'-diphospho)-2-C-methyl-D-erythritol. 4-(Cytidine 5'-diphospho)-2-C-methyl-D-erythritol + ATP <=> 2-Phospho-4-(cytidine 5'-diphospho)-2-C-methyl-D-erythritol + ADP (R05634, EC 2.7.1.148). Catalysed by 4-diphosphocytidyl-2-C-methyl-D-erythritol kinase: AXF15_07990.
Step 5: 2-Phospho-4-(cytidine 5'-diphospho)-2-C-methyl-D-erythritol <=> 2-C-Methyl-D-erythritol 2,4-cyclodiphosphate. 2-Phospho-4-(cytidine 5'-diphospho)-2-C-methyl-D-erythritol <=> 2-C-Methyl-D-erythritol 2,4-cyclodiphosphate + CMP (R05637, EC 4.6.1.12). Catalysed by 2-C-methyl-D-erythritol 4-phosphate cytidylyltransferase / 2-C-methyl-D-erythritol 2,4-cyclodiphosphate synthase: AXF15_10995.
Step 6: 2-C-Methyl-D-erythritol 2,4-cyclodiphosphate <=> 1-Hydroxy-2-methyl-2-butenyl 4-diphosphate. 2-C-Methyl-D-erythritol 2,4-cyclodiphosphate + 2 Reduced ferredoxin <=> 1-Hydroxy-2-methyl-2-butenyl 4-diphosphate + H2O + 2 Oxidized ferredoxin (R08689, EC 1.17.7.1). Catalysed by (E)-4-hydroxy-3-methylbut-2-enyl-diphosphate synthase: AXF15_10145. Alternatively: 1-Hydroxy-2-methyl-2-butenyl 4-diphosphate + H2O + Oxidized flavodoxin <=> 2-C-Methyl-D-erythritol 2,4-cyclodiphosphate + Reduced flavodoxin (R10859, EC 1.17.7.3). Catalysed by (E)-4-hydroxy-3-methylbut-2-enyl-diphosphate synthase: AXF15_10145.
Step 7: 1-Hydroxy-2-methyl-2-butenyl 4-diphosphate <=> Isopentenyl diphosphate. 1-Hydroxy-2-methyl-2-butenyl 4-diphosphate + 2 Reduced ferredoxin + 2 H+ <=> Isopentenyl diphosphate + 2 Oxidized ferredoxin + H2O (R05884, EC 1.17.7.4). Catalysed by 4-hydroxy-3-methylbut-2-en-1-yl diphosphate reductase: AXF15_11065.
Step 8: Isopentenyl diphosphate <=> Dimethylallyl diphosphate (R01123, EC 5.3.3.2). Catalysed by isopentenyl-diphosphate Delta-isomerase: AXF15_07965.

[Leucine biosynthesis, 2-oxoisovalerate => 2-oxoisocaproate (module M00432, complete in this genome)]
Step 1: 3-Methyl-2-oxobutanoic acid + Acetyl-CoA <=> alpha-Isopropylmalate. alpha-Isopropylmalate + CoA <=> Acetyl-CoA + 3-Methyl-2-oxobutanoic acid + H2O (R01213, EC 2.3.3.13). Catalysed by 2-isopropylmalate synthase: AXF15_05690, AXF15_11880.
Step 2: alpha-Isopropylmalate <=> (2R,3S)-3-Isopropylmalate. alpha-Isopropylmalate <=> 2-Isopropylmaleate + H2O (R03968, EC 4.2.1.33). Catalysed by 3-isopropylmalate/(R)-2-methylmalate dehydratase large subunit: AXF15_11875; 3-isopropylmalate/(R)-2-methylmalate dehydratase small subunit: leuD (AXF15_11870). Then: (2R,3S)-3-Isopropylmalate <=> 2-Isopropylmaleate + H2O (R04001, EC 4.2.1.33). Catalysed by 3-isopropylmalate/(R)-2-methylmalate dehydratase large subunit: AXF15_11875; 3-isopropylmalate/(R)-2-methylmalate dehydratase small subunit: leuD.
Step 3: (2R,3S)-3-Isopropylmalate => 4-Methyl-2-oxopentanoate. (2R,3S)-3-Isopropylmalate + NAD+ <=> (2S)-2-Isopropyl-3-oxosuccinate + NADH + H+ (R04426, EC 1.1.1.85). Catalysed by 3-isopropylmalate dehydrogenase: AXF15_11865. Then: 4-Methyl-2-oxopentanoate + CO2 <=> (2S)-2-Isopropyl-3-oxosuccinate (R01652). Non-enzymatic.

[dTDP-L-Rha biosynthesis, Glc-1P => dTDP-L-Rha (module M00793, complete in this genome)]
Step 1: D-Glucose 1-phosphate <=> dTDP-glucose. dTTP + D-Glucose 1-phosphate <=> Diphosphate + dTDP-glucose (R02328, EC 2.7.7.24). Catalysed by glucose-1-phosphate thymidylyltransferase: AXF15_04025.
Step 2: dTDP-glucose <=> dTDP-4-oxo-6-deoxy-D-glucose. dTDP-glucose <=> dTDP-4-oxo-6-deoxy-D-glucose + H2O (R06513, EC 4.2.1.46). Catalysed by dTDP-glucose 4,6-dehydratase: AXF15_02215.
Step 3: dTDP-4-oxo-6-deoxy-D-glucose <=> dTDP-4-dehydro-beta-L-rhamnose (R06514, EC 5.1.3.13). Catalysed by dTDP-4-dehydrorhamnose 3,5-epimerase: AXF15_02900.
Step 4: dTDP-4-dehydro-beta-L-rhamnose <=> dTDP-L-rhamnose. dTDP-L-rhamnose + NADP+ <=> dTDP-4-dehydro-beta-L-rhamnose + NADPH + H+ (R02777, EC 1.1.1.133). Catalysed by dTDP-4-dehydrorhamnose reductase: AXF15_02220.

[C10-C20 isoprenoid biosynthesis, bacteria (module M00364, complete in this genome)]
Step 1: Dimethylallyl diphosphate + Isopentenyl diphosphate <=> Geranyl diphosphate. Dimethylallyl diphosphate + Isopentenyl diphosphate <=> Diphosphate + Geranyl diphosphate (R01658, EC 2.5.1.1). Catalysed by geranylgeranyl diphosphate synthase, type II: AXF15_10095.
Step 2: Geranyl diphosphate + Isopentenyl diphosphate <=> trans,trans-Farnesyl diphosphate. Geranyl diphosphate + Isopentenyl diphosphate <=> Diphosphate + trans,trans-Farnesyl diphosphate (R02003, EC 2.5.1.10). Catalysed by geranylgeranyl diphosphate synthase, type II: AXF15_10095.
Step 3: trans,trans-Farnesyl diphosphate + Isopentenyl diphosphate <=> Geranylgeranyl diphosphate. trans,trans-Farnesyl diphosphate + Isopentenyl diphosphate <=> Diphosphate + Geranylgeranyl diphosphate (R02061, EC 2.5.1.29). Catalysed by geranylgeranyl diphosphate synthase, type II: AXF15_10095.

[Heme biosynthesis, archaea, siroheme => heme (module M00847, complete in this genome)]
Step 1: Siroheme <=> 12,18-Didecarboxysiroheme. Siroheme <=> 12,18-Didecarboxysiroheme + 2 CO2 (R12000, EC 4.1.1.111). Catalysed by siroheme decarboxylase: AXF15_03645, AXF15_04765.
Step 2: 12,18-Didecarboxysiroheme <=> Fe-coproporphyrin III (R12001). Catalysed by Fe-coproporphyrin III synthase: AXF15_06225.
Step 3: Fe-coproporphyrin III <=> Heme. Fe-coproporphyrin III + 2 S-Adenosyl-L-methionine <=> Heme + 2 CO2 + 2 5'-Deoxyadenosine + 2 L-Methionine (R12002, EC 1.3.98.6). Catalysed by AdoMet-dependent heme synthase: AXF15_04760.

[Cysteine biosynthesis, serine => cysteine (module M00021, complete in this genome)]
Step 1: L-Serine <=> O-Acetyl-L-serine. L-Serine + Acetyl-CoA <=> O-Acetyl-L-serine + CoA (R00586, EC 2.3.1.30). Catalysed by serine O-acetyltransferase: AXF15_01830, AXF15_07630.
Step 2: O-Acetyl-L-serine + Hydrogen sulfide <=> L-Cysteine. O-Acetyl-L-serine + Hydrogen sulfide <=> L-Cysteine + Acetate (R00897, EC 2.5.1.47). Catalysed by cysteine synthase: AXF15_07625.

[Riboflavin biosynthesis, plants and bacteria, GTP => riboflavin/FMN/FAD (module M00125, partly present)]
Step 1: GTP <=> 2,5-Diamino-6-(5-phospho-D-ribosylamino)pyrimidin-4(3H)-one. GTP + 4 H2O <=> Formate + 2,5-Diamino-6-(5-phospho-D-ribosylamino)pyrimidin-4(3H)-one + 2 Orthophosphate (R00425, EC 3.5.4.25). Catalysed by 3,4-dihydroxy 2-butanone 4-phosphate synthase / GTP cyclohydrolase II: AXF15_06385.
Step 2: 2,5-Diamino-6-(5-phospho-D-ribosylamino)pyrimidin-4(3H)-one <=> 5-Amino-6-(5'-phosphoribosylamino)uracil. 2,5-Diamino-6-(5-phospho-D-ribosylamino)pyrimidin-4(3H)-one + H2O <=> 5-Amino-6-(5'-phosphoribosylamino)uracil + Ammonia (R03459, EC 3.5.4.26). Catalysed by diaminohydroxyphosphoribosylaminopyrimidine deaminase / 5-amino-6-(5-phosphoribosylamino)uracil reductase: AXF15_06375.
Step 3: 5-Amino-6-(5'-phosphoribosylamino)uracil <=> 5-Amino-6-(5'-phospho-D-ribitylamino)uracil. 5-Amino-6-(5'-phospho-D-ribitylamino)uracil + NADP+ <=> 5-Amino-6-(5'-phosphoribosylamino)uracil + NADPH + H+ (R03458, EC 1.1.1.193). Catalysed by diaminohydroxyphosphoribosylaminopyrimidine deaminase / 5-amino-6-(5-phosphoribosylamino)uracil reductase: AXF15_06375.
Step 4: 5-Amino-6-(5'-phospho-D-ribitylamino)uracil <=> 5-Amino-6-(1-D-ribitylamino)uracil. Reaction R07280. No gene is listed for this step.
Step 5: New starting compound: D-Ribulose 5-phosphate <=> L-3,4-Dihydroxybutan-2-one 4-phosphate. D-Ribulose 5-phosphate <=> L-3,4-Dihydroxybutan-2-one 4-phosphate + Formate (R07281, EC 4.1.99.12). Catalysed by 3,4-dihydroxy 2-butanone 4-phosphate synthase / GTP cyclohydrolase II: AXF15_06385.
Step 6: 5-Amino-6-(1-D-ribitylamino)uracil + L-3,4-Dihydroxybutan-2-one 4-phosphate <=> 6,7-Dimethyl-8-(D-ribityl)lumazine. 5-Amino-6-(1-D-ribitylamino)uracil + L-3,4-Dihydroxybutan-2-one 4-phosphate <=> 6,7-Dimethyl-8-(D-ribityl)lumazine + 2 H2O + Orthophosphate (R04457, EC 2.5.1.78). Catalysed by 6,7-dimethyl-8-ribityllumazine synthase: ribH (AXF15_06390).
Step 7: 6,7-Dimethyl-8-(D-ribityl)lumazine <=> Riboflavin. 2 6,7-Dimethyl-8-(D-ribityl)lumazine <=> Riboflavin + 5-Amino-6-(1-D-ribitylamino)uracil (R00066, EC 2.5.1.9). Catalysed by riboflavin synthase: AXF15_06380.
Step 8: Riboflavin <=> FMN. ATP + Riboflavin <=> ADP + FMN (R00549, EC 2.7.1.26). Catalysed by riboflavin kinase / FMN adenylyltransferase: AXF15_06035.
Step 9: FMN <=> FAD. ATP + FMN <=> Diphosphate + FAD (R00161, EC 2.7.7.2). Catalysed by riboflavin kinase / FMN adenylyltransferase: AXF15_06035.

[Lysine biosynthesis, DAP aminotransferase pathway, aspartate => lysine (module M00527, partly present)]
Step 1: L-Aspartate <=> 4-Phospho-L-aspartate. ATP + L-Aspartate <=> ADP + 4-Phospho-L-aspartate (R00480, EC 2.7.2.4). Catalysed by aspartate kinase: AXF15_01600, AXF15_08080.
Step 2: 4-Phospho-L-aspartate <=> L-Aspartate 4-semialdehyde. L-Aspartate 4-semialdehyde + Orthophosphate + NADP+ <=> 4-Phospho-L-aspartate + NADPH + H+ (R02291, EC 1.2.1.11). Catalysed by aspartate-semialdehyde dehydrogenase: AXF15_11920.
Step 3: L-Aspartate 4-semialdehyde <=> (2S,4S)-4-Hydroxy-2,3,4,5-tetrahydrodipicolinate. L-Aspartate 4-semialdehyde + Pyruvate <=> (2S,4S)-4-Hydroxy-2,3,4,5-tetrahydrodipicolinate + H2O (R10147, EC 4.3.3.7). Catalysed by 4-hydroxy-tetrahydrodipicolinate synthase: AXF15_08665.
Step 4: (2S,4S)-4-Hydroxy-2,3,4,5-tetrahydrodipicolinate <=> 2,3,4,5-Tetrahydrodipicolinate. 2,3,4,5-Tetrahydrodipicolinate + NAD+ + H2O <=> (2S,4S)-4-Hydroxy-2,3,4,5-tetrahydrodipicolinate + NADH + H+ (R04198, EC 1.17.1.8). Catalysed by 4-hydroxy-tetrahydrodipicolinate reductase: AXF15_12080. Alternatively: 2,3,4,5-Tetrahydrodipicolinate + NADP+ + H2O <=> (2S,4S)-4-Hydroxy-2,3,4,5-tetrahydrodipicolinate + NADPH + H+ (R04199, EC 1.17.1.8). Catalysed by 4-hydroxy-tetrahydrodipicolinate reductase: AXF15_12080.
Step 5: 2,3,4,5-Tetrahydrodipicolinate <=> LL-2,6-Diaminoheptanedioate. LL-2,6-Diaminoheptanedioate + 2-Oxoglutarate <=> 2,3,4,5-Tetrahydrodipicolinate + L-Glutamate + H2O (R07613, EC 2.6.1.83). Catalysed by LL-diaminopimelate aminotransferase: AXF15_09665.
Step 6: LL-2,6-Diaminoheptanedioate <=> meso-2,6-Diaminoheptanedioate. Reaction R02735. No gene is listed for this step.
Step 7: meso-2,6-Diaminoheptanedioate <=> L-Lysine. meso-2,6-Diaminoheptanedioate <=> L-Lysine + CO2 (R00451, EC 4.1.1.20). Catalysed by diaminopimelate decarboxylase: AXF15_00265.

[Siroheme biosynthesis, glutamyl-tRNA => siroheme (module M00846, partly present)]
Step 1: L-Glutamyl-tRNA(Glu) <=> (S)-4-Amino-5-oxopentanoate. L-Glutamyl-tRNA(Glu) + NADPH + H+ <=> (S)-4-Amino-5-oxopentanoate + tRNA(Glu) + NADP+ (R04109, EC 1.2.1.70). Catalysed by glutamyl-tRNA reductase: AXF15_09495.
Step 2: (S)-4-Amino-5-oxopentanoate <=> 5-Aminolevulinate. 5-Aminolevulinate <=> (S)-4-Amino-5-oxopentanoate (R02272, EC 5.4.3.8). Catalysed by glutamate-1-semialdehyde 2,1-aminomutase: AXF15_03650.
Step 3: 5-Aminolevulinate <=> Porphobilinogen. 2 5-Aminolevulinate <=> Porphobilinogen + 2 H2O (R00036, EC 4.2.1.24). Catalysed by porphobilinogen synthase: AXF15_04755.
Step 4: Porphobilinogen <=> Hydroxymethylbilane. 4 Porphobilinogen + H2O <=> Hydroxymethylbilane + 4 Ammonia (R00084, EC 2.5.1.61). Catalysed by hydroxymethylbilane synthase: AXF15_04535.
Step 5: Hydroxymethylbilane <=> Uroporphyrinogen III. Hydroxymethylbilane <=> Uroporphyrinogen III + H2O (R03165, EC 4.2.1.75). Catalysed by uroporphyrinogen III methyltransferase / synthase: AXF15_11590.
Step 6: Uroporphyrinogen III <=> Precorrin 2. 2 S-Adenosyl-L-methionine + Uroporphyrinogen III <=> 2 S-Adenosyl-L-homocysteine + Precorrin 2 (R03194, EC 2.1.1.107). Catalysed by uroporphyrinogen III methyltransferase / synthase: AXF15_11590.
Step 7: Precorrin 2 <=> Sirohydrochlorin. Precorrin 2 + NAD+ <=> Sirohydrochlorin + NADH + H+ (R03947, EC 1.3.1.76). Catalysed by precorrin-2 dehydrogenase: AXF15_09505.
Step 8: Sirohydrochlorin <=> Siroheme. Reaction R02864. No gene is listed for this step.

[Histidine biosynthesis, PRPP => histidine (module M00026, partly present)]
Step 1: 5-Phospho-alpha-D-ribose 1-diphosphate <=> 1-(5-Phospho-D-ribosyl)-ATP. 1-(5-Phospho-D-ribosyl)-ATP + Diphosphate <=> ATP + 5-Phospho-alpha-D-ribose 1-diphosphate (R01071, EC 2.4.2.17). Catalysed by ATP phosphoribosyltransferase: AXF15_05070.
Step 2: 1-(5-Phospho-D-ribosyl)-ATP <=> Phosphoribosyl-AMP. Reaction R04035. No gene is listed for this step.
Step 3: Phosphoribosyl-AMP <=> 5-(5-Phospho-D-ribosylaminoformimino)-1-(5-phosphoribosyl)-imidazole-4-carboxamide. Phosphoribosyl-AMP + H2O <=> 5-(5-Phospho-D-ribosylaminoformimino)-1-(5-phosphoribosyl)-imidazole-4-carboxamide (R04037, EC 3.5.4.19). Catalysed by phosphoribosyl-AMP cyclohydrolase: AXF15_05065.
Step 4: 5-(5-Phospho-D-ribosylaminoformimino)-1-(5-phosphoribosyl)-imidazole-4-carboxamide <=> N-(5'-Phospho-D-1'-ribulosylformimino)-5-amino-1-(5''-phospho-D-ribosyl)-4-imidazolecarboxamide (R04640, EC 5.3.1.16). Catalysed by phosphoribosylformimino-5-aminoimidazole carboxamide ribotide isomerase: AXF15_12665.
Step 5: N-(5'-Phospho-D-1'-ribulosylformimino)-5-amino-1-(5''-phospho-D-ribosyl)-4-imidazolecarboxamide <=> D-erythro-1-(Imidazol-4-yl)glycerol 3-phosphate. N-(5'-Phospho-D-1'-ribulosylformimino)-5-amino-1-(5''-phospho-D-ribosyl)-4-imidazolecarboxamide + L-Glutamine <=> D-erythro-1-(Imidazol-4-yl)glycerol 3-phosphate + 1-(5'-Phosphoribosyl)-5-amino-4-imidazolecarboxamide + L-Glutamate (R04558, EC 4.3.2.10). Catalysed by imidazole glycerol-phosphate synthase subunit HisF: AXF15_10570; imidazole glycerol-phosphate synthase subunit HisH: AXF15_10575.
Step 6: D-erythro-1-(Imidazol-4-yl)glycerol 3-phosphate <=> 3-(Imidazol-4-yl)-2-oxopropyl phosphate. D-erythro-1-(Imidazol-4-yl)glycerol 3-phosphate <=> 3-(Imidazol-4-yl)-2-oxopropyl phosphate + H2O (R03457, EC 4.2.1.19). Catalysed by imidazoleglycerol-phosphate dehydratase: AXF15_12675.
Step 7: 3-(Imidazol-4-yl)-2-oxopropyl phosphate <=> L-Histidinol phosphate. L-Histidinol phosphate + 2-Oxoglutarate <=> 3-(Imidazol-4-yl)-2-oxopropyl phosphate + L-Glutamate (R03243, EC 2.6.1.9). Catalysed by histidinol-phosphate aminotransferase: AXF15_12970.
Step 8: L-Histidinol phosphate <=> L-Histidinol. Reaction R03013. No gene is listed for this step.
Step 9: L-Histidinol <=> L-Histidinal. Reaction R03012. No gene is listed for this step.
Step 10: L-Histidinal <=> L-Histidine. Reaction R01163. No gene is listed for this step.

[Threonine biosynthesis, aspartate => homoserine => threonine (module M00018, partly present)]
Step 1: L-Aspartate <=> 4-Phospho-L-aspartate. Reaction R00480 (AXF15_01600, AXF15_08080), as in step 1 of module M00527.
Step 2: 4-Phospho-L-aspartate <=> L-Aspartate 4-semialdehyde. Reaction R02291 (AXF15_11920), as in step 2 of module M00527.
Step 3: L-Aspartate 4-semialdehyde <=> L-Homoserine. L-Homoserine + NAD+ <=> L-Aspartate 4-semialdehyde + NADH + H+ (R01773, EC 1.1.1.3). Catalysed by homoserine dehydrogenase: AXF15_01945. Alternatively: L-Homoserine + NADP+ <=> L-Aspartate 4-semialdehyde + NADPH + H+ (R01775, EC 1.1.1.3). Catalysed by homoserine dehydrogenase: AXF15_01945.
Step 4: L-Homoserine <=> O-Phospho-L-homoserine. Reaction R01771. No gene is listed for this step.
Step 5: O-Phospho-L-homoserine <=> L-Threonine. O-Phospho-L-homoserine + H2O <=> L-Threonine + Orthophosphate (R01466, EC 4.2.3.1). Catalysed by threonine synthase: AXF15_02010.

[Ornithine-ammonia cycle (module M00978, partly present)]
Step 1: Ammonia <=> L-Glutamine. ATP + L-Glutamate + Ammonia <=> ADP + Orthophosphate + L-Glutamine (R00253, EC 6.3.1.2). Catalysed by glutamine synthetase: AXF15_11955.
Step 2: L-Glutamine <=> Carbamoyl phosphate. 2 ATP + L-Glutamine + HCO3- + H2O <=> 2 ADP + Orthophosphate + L-Glutamate + Carbamoyl phosphate (R00575, EC 6.3.5.5). Catalysed by carbamoyl-phosphate synthase large subunit: carB (AXF15_03875); carbamoyl-phosphate synthase small subunit: AXF15_00545.
Step 3: Carbamoyl phosphate <=> L-Citrulline. Carbamoyl phosphate + L-Ornithine <=> Orthophosphate + L-Citrulline (R01398, EC 2.1.3.3). Catalysed by ornithine carbamoyltransferase: AXF15_02145.
Step 4: L-Citrulline <=> N-(L-Arginino)succinate. ATP + L-Citrulline + L-Aspartate <=> AMP + Diphosphate + N-(L-Arginino)succinate (R01954, EC 6.3.4.5). Catalysed by argininosuccinate synthase: AXF15_02140.
Step 5: N-(L-Arginino)succinate <=> L-Arginine. N-(L-Arginino)succinate <=> Fumarate + L-Arginine (R01086, EC 4.3.2.1). Catalysed by argininosuccinate lyase: AXF15_02135.
Step 6: L-Arginine <=> CO2 + Ammonia. Reaction R13308. No gene is listed for this step.

[Pantothenate biosynthesis, valine/L-aspartate => pantothenate (module M00119, partly present)]
Step 1: L-Valine <=> 3-Methyl-2-oxobutanoic acid. Reaction R01214 (AXF15_09075, AXF15_11915), as in step 5 of module M00019.
Step 2: 3-Methyl-2-oxobutanoic acid <=> 2-Dehydropantoate. 5,10-Methylenetetrahydrofolate + 3-Methyl-2-oxobutanoic acid + H2O <=> Tetrahydrofolate + 2-Dehydropantoate (R01226, EC 2.1.2.11). Catalysed by 3-methyl-2-oxobutanoate hydroxymethyltransferase: AXF15_04690, AXF15_12135.
Step 3: 2-Dehydropantoate <=> (R)-Pantoate. Reaction R02472. No gene is listed for this step.
Step 4: New starting compound: L-Aspartate <=> beta-Alanine. L-Aspartate <=> beta-Alanine + CO2 (R00489, EC 4.1.1.11). Catalysed by aspartate 1-decarboxylase: AXF15_12140.
Step 5: (R)-Pantoate + beta-Alanine <=> Pantothenate. ATP + (R)-Pantoate + beta-Alanine <=> AMP + Diphosphate + Pantothenate (R02473, EC 6.3.2.1). Catalysed by pantoate--beta-alanine ligase: AXF15_12145.

[Further reactions]
* trans-Anhydromevalonate 5-phosphate <=> Isopentenyl phosphate. trans-Anhydromevalonate 5-phosphate <=> Isopentenyl phosphate + CO2 (R12895, EC 4.1.1.126). Catalysed by flavin prenyltransferase: AXF15_10530.
* Chorismate <=> Isochorismate (R01717, EC 5.4.4.2). Catalysed by salicylate biosynthesis isochorismate synthase: AXF15_05830.
* L-Glutamate <=> L-Glutamyl-tRNA(Glu). tRNA(Glu) + L-Glutamate + ATP <=> L-Glutamyl-tRNA(Glu) + Diphosphate + AMP (R05578, EC 6.1.1.17). Catalysed by glutamyl-tRNA synthetase: AXF15_04135, AXF15_11370.
* 2-Phosphoglycolate <=> Glycolate. 2-Phosphoglycolate + H2O <=> Glycolate + Orthophosphate (R01334, EC 3.1.3.18). Catalysed by phosphoglycolate phosphatase: AXF15_12815.
* Glycolate + Oxygen <=> Glyoxylate + Hydrogen peroxide (R00475, EC 1.1.3.15). Catalysed by glycolate dehydrogenase FAD-linked subunit: AXF15_11085; glycolate dehydrogenase iron-sulfur subunit: AXF15_11080.
* Glycine <=> L-Serine. 5,10-Methylenetetrahydrofolate + Glycine + H2O <=> Tetrahydrofolate + L-Serine (R00945, EC 2.1.2.1). Catalysed by glycine hydroxymethyltransferase: glyA (AXF15_06365).
* Hydroxypyruvate <=> D-Glycerate. D-Glycerate + NAD+ <=> Hydroxypyruvate + NADH + H+ (R01388, EC 1.1.1.26). Catalysed by glyoxylate reductase: AXF15_00015.
* Glycine <=> Ammonia. Glycine + Tetrahydrofolate + NAD+ <=> 5,10-Methylenetetrahydrofolate + Ammonia + CO2 + NADH + H+ (R01221, EC 1.4.1.27). Catalysed by glycine cleavage system P protein (glycine dehydrogenase) subunit 1: AXF15_09550; glycine cleavage system P protein (glycine dehydrogenase) subunit 2: AXF15_09545; dihydrolipoyl dehydrogenase: AXF15_04175; glycine cleavage system T protein (aminomethyltransferase): AXF15_07945; glycine cleavage system H protein: AXF15_04170, AXF15_09555.
* Demethylmenaquinol <=> Menaquinol. Demethylmenaquinol + S-Adenosyl-L-methionine <=> Menaquinol + S-Adenosyl-L-homocysteine (R09736, EC 2.1.1.163). Catalysed by demethylmenaquinone methyltransferase / 2-methoxy-6-polyprenyl-1,4-benzoquinol methylase: AXF15_03665.
* 4-Hydroxybenzoate + all-trans-Polyprenyl diphosphate <=> 4-Hydroxy-3-polyprenylbenzoate. all-trans-Polyprenyl diphosphate + 4-Hydroxybenzoate <=> 4-Hydroxy-3-polyprenylbenzoate + Diphosphate (R05000, EC 2.5.1.39). Catalysed by 4-hydroxybenzoate polyprenyltransferase: AXF15_02015.
* 4-Hydroxy-3-polyprenylbenzoate <=> 2-Polyprenylphenol. 2-Polyprenylphenol + CO2 <=> 4-Hydroxy-3-polyprenylbenzoate (R04985, EC 4.1.1.98). Catalysed by 4-hydroxy-3-polyprenylbenzoate decarboxylase: AXF15_03035; flavin prenyltransferase: AXF15_10530.
* 2-Methoxy-6-all-trans-polyprenyl-1,4-benzoquinol <=> 5-Methoxy-2-methyl-3-(all-trans-polyprenyl)benzene-1,4-diol. S-Adenosyl-L-methionine + 2-Methoxy-6-all-trans-polyprenyl-1,4-benzoquinol <=> S-Adenosyl-L-homocysteine + 5-Methoxy-2-methyl-3-(all-trans-polyprenyl)benzene-1,4-diol (R09737, EC 2.1.1.201). Catalysed by demethylmenaquinone methyltransferase / 2-methoxy-6-polyprenyl-1,4-benzoquinol methylase: AXF15_03665.
* D-Fructose 6-phosphate <=> D-Mannose 6-phosphate. D-Mannose 6-phosphate <=> D-Fructose 6-phosphate (R00772, EC 5.3.1.8). Catalysed by mannose-1-phosphate guanylyltransferase / mannose-6-phosphate isomerase: cpsB (AXF15_09265).
* D-Mannose 6-phosphate <=> D-Mannose 1-phosphate (R01818, EC 5.4.2.8). Catalysed by phosphomannomutase: AXF15_11230.
* D-Mannose 1-phosphate <=> GDP-mannose. GTP + D-Mannose 1-phosphate <=> Diphosphate + GDP-mannose (R00885, EC 2.7.7.13). Catalysed by mannose-1-phosphate guanylyltransferase / mannose-6-phosphate isomerase: cpsB.
* Anthraniloyl-CoA <=> 2-Methylquinolin-4-ol. Anthraniloyl-CoA + 2 Malonyl-CoA <=> 2-Methylquinolin-4-ol + 3 CO2 + 3 CoA (R12049, EC 2.3.1.-). Catalysed by acyl carrier protein: AXF15_06245, AXF15_06355, AXF15_07110, AXF15_08790.
* Indoleglycerol phosphate <=> Indole. Indoleglycerol phosphate <=> Indole + D-Glyceraldehyde 3-phosphate (R02340, EC 4.2.1.20). Catalysed by tryptophan synthase beta chain: AXF15_10765.
* L-Methionine <=> S-Adenosyl-L-methionine. Orthophosphate + Diphosphate + S-Adenosyl-L-methionine <=> ATP + L-Methionine + H2O (R00177, EC 2.5.1.6). Catalysed by S-adenosylmethionine synthetase: AXF15_12285.
* Shikimate <=> Shikimate 3-phosphate. ATP + Shikimate <=> ADP + Shikimate 3-phosphate (R02412, EC 2.7.1.71). Catalysed by shikimate kinase: AXF15_06845, AXF15_07065.
* Shikimate 3-phosphate <=> 5-O-(1-Carboxyvinyl)-3-phosphoshikimate. Phosphoenolpyruvate + Shikimate 3-phosphate <=> Orthophosphate + 5-O-(1-Carboxyvinyl)-3-phosphoshikimate (R03460, EC 2.5.1.19). Catalysed by 3-phosphoshikimate 1-carboxyvinyltransferase: AXF15_05880.
* 5-O-(1-Carboxyvinyl)-3-phosphoshikimate <=> Chorismate. 5-O-(1-Carboxyvinyl)-3-phosphoshikimate <=> Chorismate + Orthophosphate (R01714, EC 4.2.3.5). Catalysed by chorismate synthase: AXF15_05720.
* Acetyl-CoA + Oxaloacetate <=> Citrate. Citrate + CoA <=> Acetyl-CoA + H2O + Oxaloacetate (R00351, EC 2.3.3.1). Catalysed by citrate synthase: gltA (AXF15_09400).
* Citrate <=> cis-Aconitate. Citrate <=> cis-Aconitate + H2O (R01325, EC 4.2.1.3). Catalysed by aconitate hydratase: AXF15_05975.
* cis-Aconitate <=> Isocitrate. Isocitrate <=> cis-Aconitate + H2O (R01900, EC 4.2.1.3). Catalysed by aconitate hydratase: AXF15_05975.
* ADP-glucose <=> Amylose. ADP-glucose + Amylose <=> ADP + Amylose (R02421, EC 2.4.1.21). Catalysed by starch synthase: AXF15_09770.
* Amylose <=> Starch (R02110, EC 2.4.1.18). Catalysed by 1,4-alpha-glucan branching enzyme: AXF15_04360, AXF15_04860.
* N-(5-Phospho-D-ribosyl)anthranilate <=> 1-(2-Carboxyphenylamino)-1-deoxy-D-ribulose 5-phosphate (R03509, EC 5.3.1.24). Catalysed by phosphoribosylanthranilate isomerase: AXF15_03080.
* Indoleglycerol phosphate <=> L-Tryptophan. L-Serine + Indoleglycerol phosphate <=> L-Tryptophan + D-Glyceraldehyde 3-phosphate + H2O (R02722, EC 4.2.1.20). Catalysed by tryptophan synthase beta chain: AXF15_10765.
* Phenylpyruvate <=> L-Phenylalanine. L-Phenylalanine + 2-Oxoglutarate <=> Phenylpyruvate + L-Glutamate (R00694, EC 2.6.1.1, 2.6.1.9). Catalysed by aspartate aminotransferase: AXF15_03010; histidinol-phosphate aminotransferase: AXF15_12970; aspartate aminotransferase: AXF15_02480.
* trans,trans-Farnesyl diphosphate <=> di-trans,poly-cis-Undecaprenyl diphosphate. trans,trans-Farnesyl diphosphate + 8 Isopentenyl diphosphate <=> di-trans,poly-cis-Undecaprenyl diphosphate + 8 Diphosphate (R06447, EC 2.5.1.31). Catalysed by undecaprenyl diphosphate synthase: AXF15_11135.
* trans,trans-Farnesyl diphosphate <=> all-trans-Octaprenyl diphosphate. trans,trans-Farnesyl diphosphate + 5 Isopentenyl diphosphate <=> all-trans-Octaprenyl diphosphate + 5 Diphosphate (R09248, EC 2.5.1.90). Catalysed by octaprenyl-diphosphate synthase: AXF15_03685.
* Acyl-carrier protein + Malonyl-CoA <=> Malonyl-[acyl-carrier protein]. Malonyl-CoA + Acyl-carrier protein <=> CoA + Malonyl-[acyl-carrier protein] (R01626, EC 2.3.1.39). Catalysed by [acyl-carrier-protein] S-malonyltransferase: AXF15_00155.
* Acetyl-CoA <=> Malonyl-CoA. ATP + Acetyl-CoA + HCO3- <=> ADP + Orthophosphate + Malonyl-CoA (R00742, EC 6.4.1.2). Catalysed by acetyl-CoA carboxylase carboxyl transferase subunit alpha: AXF15_05505.
* Acetate <=> Acetyl-CoA. ATP + Acetate + CoA <=> AMP + Diphosphate + Acetyl-CoA (R00235, EC 6.2.1.1). Catalysed by acetyl-CoA synthetase: AXF15_03265, AXF15_09390, AXF15_09785.
* Malonyl-CoA <=> Dodecanoyl-[acyl-carrier protein]. Malonyl-CoA + Acetyl-CoA <=> Dodecanoyl-[acyl-carrier protein] (R11671). Catalysed by 3-oxoacyl-[acyl-carrier protein] reductase: fabG (AXF15_04035), AXF15_06350, AXF15_08795; enoyl-[acyl-carrier protein] reductase I: AXF15_05485; [acyl-carrier-protein] S-malonyltransferase: AXF15_00155.
